Path2Models BMID000000140594: Xylene degradation
Organism: Mycobacterium sp. (strain JDM601)
5 reactions and 17 genes.
The model assigns no subsystems; reactions are grouped by the KEGG pathway of their KEGG reaction, so a group may be only a fragment of its pathway. Arrows are two-way because the pipeline did not curate directions.

1. acetaldehyde:NAD+ oxidoreductase (CoA-acetylating), EC 1.2.1.10
   H(+) + NADH(2-) + acetyl-CoA(4-) ⇌ CoA + acetaldehyde + NAD(+)  (intracellular)
   Genes: JDM601_3680 or MetaCyc_GHLX_98_MONOMER or MetaCyc_GHLX_197_MONOMER or MetaCyc_GHLX_417_MONOMER or MetaCyc_GHLX_449_MONOMER or MetaCyc_GHLX_3404_MONOMER or MetaCyc_GHLX_3555_MONOMER or MetaCyc_GHLX_3563_MONOMER or MetaCyc_GHLX_3725_MONOMER or MetaCyc_GHLX_3851_MONOMER or MetaCyc_GHLX_3867_MONOMER or MetaCyc_GHLX_4253_MONOMER or MetaCyc_GHLX_4292_MONOMER or MetaCyc_GHLX_4313_MONOMER

2. 4-hydroxy-2-oxopentanoate pyruvate-lyase (acetaldehyde-forming), EC 4.1.3.39
   pyruvate + acetaldehyde ⇌ 4-hydroxy-2-oxopentanoate  (intracellular)
   Genes: JDM601_3679 or MetaCyc_GHLX_3724_MONOMER

3. R02601, EC 4.2.1.-, 4.2.1.80
   H2O + 2-Hydroxy-2,4-pentadienoate ⇌ 4-hydroxy-2-oxopentanoate  (intracellular)
   Genes: MetaCyc_GHLX_3726_MONOMER

4. R05298, EC 4.1.3.-, 4.1.3.39
   pyruvate + propanal ⇌ 4-hydroxy-2-oxohexanoate  (intracellular)
   Genes: JDM601_3679 or MetaCyc_GHLX_3724_MONOMER

5. R05297, EC 4.2.1.132, 4.2.1.80
   2-Hydroxy-cis-hex-2,4-dienoate + H2O ⇌ 4-hydroxy-2-oxohexanoate  (intracellular)
   Genes: MetaCyc_GHLX_3726_MONOMER

Genes: JDM601_3679, MetaCyc_GHLX_3724_MONOMER, JDM601_3680, MetaCyc_GHLX_98_MONOMER, MetaCyc_GHLX_197_MONOMER, MetaCyc_GHLX_417_MONOMER, MetaCyc_GHLX_449_MONOMER, MetaCyc_GHLX_3404_MONOMER, MetaCyc_GHLX_3555_MONOMER, MetaCyc_GHLX_3563_MONOMER, MetaCyc_GHLX_3725_MONOMER, MetaCyc_GHLX_3851_MONOMER, MetaCyc_GHLX_3867_MONOMER, MetaCyc_GHLX_4253_MONOMER, MetaCyc_GHLX_4292_MONOMER, MetaCyc_GHLX_4313_MONOMER, MetaCyc_GHLX_3726_MONOMER